Glycine, serine, alanine, and threonine metabolism in Lachnospiraceae bacterium 3 1 57FAA CT1
Subsystem of AGORA2 Lachnospiraceae bacterium 3 1 57FAA CT1, a genome-scale metabolic model of Lachnospiraceae bacterium 3 1 57FAA CT1, version 2.01. It holds 17 reactions and 41 genes.
Reactions are grouped by the subsystem they have in other AGORA2 strains.

- L-aspartate + ATP => 4-Phospho-L-aspartate + ADP in the cytoplasm. aspartate kinase, irreversible, encoded by HMPREF0994_RS09290.
- L-Aspartate 4-semialdehyde + NADP+ + phosphate <=> 4-Phospho-L-aspartate + H+ + NADPH in the cytoplasm. aspartate-semialdehyde dehydrogenase (EC 1.2.1.11), encoded by HMPREF0994_RS02810.
- Choline sulfate + H2O => Choline + H+ + sulfate in the cytoplasm. Choline sulfate sulfohydrolase (EC 3.1.6.6), encoded by HMPREF0994_RS30840 or HMPREF0994_RS22870 or HMPREF0994_RS03650 or HMPREF0994_RS04570 or HMPREF0994_RS22865 or HMPREF0994_RS20775 or HMPREF0994_RS30790 or HMPREF0994_RS22485 or HMPREF0994_RS04595 or HMPREF0994_RS02060 or HMPREF0994_RS25760 or HMPREF0994_RS25780 or HMPREF0994_RS03395 or HMPREF0994_RS19565 or HMPREF0994_RS31775 or HMPREF0994_RS02395 or HMPREF0994_RS29235.
- L-serine + 5,6,7,8-Tetrahydrofolate <=> Glycine + H2O + 5,10-Methylenetetrahydrofolate in the cytoplasm. Glycine Hydroxymethyltransferase, Reversible (EC 2.1.2.1), encoded by HMPREF0994_RS09315.
- Glycine + H+ + Lipoylprotein => S-Aminomethyldihydrolipoylprotein + CO2 in the cytoplasm. glycine-cleavage complex (EC 1.4.4.2), encoded by HMPREF0994_RS15850 or HMPREF0994_RS15855.
- S-Aminomethyldihydrolipoylprotein + 5,6,7,8-Tetrahydrofolate => Dihydrolipolprotein + 5,10-Methylenetetrahydrofolate + Ammonium in the cytoplasm. glycine cleavage complex (EC 2.1.2.10), encoded by HMPREF0994_RS15870 and HMPREF0994_RS15860.
- Dihydrolipolprotein + NAD+ => H+ + Lipoylprotein + NADH in the cytoplasm. glycine-cleavage complex (EC 1.8.1.4), encoded by HMPREF0994_RS15840 or (unknown gene and HMPREF0994_RS15860) or (HMPREF0994_RS15855 and HMPREF0994_RS15860 and HMPREF0994_RS15850).
- L-homoserine + NAD+ <=> L-Aspartate 4-semialdehyde + H+ + NADH in the cytoplasm. homoserine dehydrogenase (NADH) (EC 1.1.1.3), encoded by HMPREF0994_RS09300.
- L-homoserine + NADP+ <=> L-Aspartate 4-semialdehyde + H+ + NADPH in the cytoplasm. homoserine dehydrogenase (NADPH) (EC 1.1.1.3), encoded by HMPREF0994_RS09300.
- ATP + L-homoserine => ADP + H+ + O-phosphonato-L-homoserine(2-) in the cytoplasm. homoserine kinase (EC 2.7.1.39), encoded by HMPREF0994_RS03860.
- H2O + O-phosphonato-L-homoserine(2-) => phosphate + L-threonine in the cytoplasm. Threonine Synthase (EC 4.2.3.1), encoded by HMPREF0994_RS03450.
- L-threonine => Acetaldehyde + Glycine in the cytoplasm. Threonine aldolase, encoded by HMPREF0994_RS08435.
- NAD+ + L-threonine => L-2-amino-3-oxobutanoic acid + H+ + NADH in the cytoplasm. L-threonine dehydrogenase (EC 1.1.1.103), encoded by HMPREF0994_RS28585.
- L-threonine => 2-Oxobutanoate + Ammonium in the cytoplasm. L-Threonine Deaminase (EC 4.3.1.19), encoded by HMPREF0994_RS00320.
- 3-Phospho-D-glycerate + NAD+ <=> 3-phosphonatooxypyruvate(3-) + H+ + NADH in the cytoplasm. 3-Phospho-D-glycerateNAD+ 2-oxidoreductase (EC 1.1.1.95), encoded by HMPREF0994_RS10445 or HMPREF0994_RS23650 or HMPREF0994_RS11360 or HMPREF0994_RS11455 or HMPREF0994_RS16975 or HMPREF0994_RS11375 or HMPREF0994_RS03090 or HMPREF0994_RS31840.
- 3-phosphonatooxypyruvate(3-) + L-glutamate => 2-Oxoglutarate + O-Phospho-L-serine in the cytoplasm. Phosphoserine Transaminase (EC 2.6.1.52), encoded by HMPREF0994_RS03095.
- D-serine => Ammonium + Pyruvate in the cytoplasm. d_Serine deaminase (EC 4.3.1.18), encoded by HMPREF0994_RS34740.

Genes: HMPREF0994_RS02810, HMPREF0994_RS09290, HMPREF0994_RS30840, HMPREF0994_RS22870, HMPREF0994_RS03650, HMPREF0994_RS04570, HMPREF0994_RS22865, HMPREF0994_RS20775, HMPREF0994_RS30790, HMPREF0994_RS22485, HMPREF0994_RS04595, HMPREF0994_RS02060, HMPREF0994_RS25760, HMPREF0994_RS25780, HMPREF0994_RS03395, HMPREF0994_RS19565, HMPREF0994_RS31775, HMPREF0994_RS02395, HMPREF0994_RS29235, HMPREF0994_RS15850, HMPREF0994_RS15855, HMPREF0994_RS15870, HMPREF0994_RS15860, HMPREF0994_RS15840, HMPREF0994_RS09315, HMPREF0994_RS09300, HMPREF0994_RS03860, HMPREF0994_RS10445, HMPREF0994_RS23650, HMPREF0994_RS11360, HMPREF0994_RS11455, HMPREF0994_RS16975, HMPREF0994_RS11375, HMPREF0994_RS03090, HMPREF0994_RS31840, HMPREF0994_RS03095, HMPREF0994_RS34740, HMPREF0994_RS08435, HMPREF0994_RS28585, HMPREF0994_RS00320, HMPREF0994_RS03450